D-Glutamine and D-glutamate metabolism in Campylobacter jejuni subsp. jejuni 00-2426
Subsystem of 1380767.3 (emmamglass/PATHGENN), a genome-scale metabolic model of Campylobacter jejuni subsp. jejuni 00-2426. It holds 3 reactions and 3 genes.
The model file names no subsystems; reactions are grouped by the subsystem or pathway that their identifiers have in BiGG, VMH, KEGG or MetaCyc, so a group may be only a fragment of its pathway.
Identifiers like cjej:N564_01022 are KEGG genes, often of other species, which seem to stand in for this genome's matching genes.

1. UDP-N-acetylmuramate:L-alanine ligase (ADP-forming), EC 6.3.2.8
   ATP + L-Alanine + UDP-MurNAc -> UDP-N-acetylmuramoyl-L-alanine + ADP + Phosphate + H+  (cytosol)
   Genes: cjej:N564_01022

2. UDP-N-acetylmuramoyl-L-alanine:D-glutamate ligase(ADP-forming), EC 6.3.2.9
   D-Glutamate + UDP-N-acetylmuramoyl-L-alanine + ATP -> UDP-N-acetylmuramoyl-L-alanyl-D-glutamate + ADP + Phosphate + H+  (cytosol)
   Genes: cje:Cj0432c

3. Glutamate Racemase, EC 5.1.1.3
   L-Glutamate <-> D-Glutamate  (cytosol)
   Genes: cje:Cj1652c

Genes: cjej:N564_01022, cje:Cj0432c, cje:Cj1652c